1034345.3 (emmamglass/ProbioticsAndWomensHealth): Transport
Organism: Senegalimassilia anaerobia JC110
40 reactions.
The model file names no subsystems; reactions are grouped by the subsystem or pathway that their identifiers have in BiGG, VMH, KEGG or MetaCyc, so a group may be only a fragment of its pathway.

reaction | equation | compartment | EC | gene rule | PMID
rxn05223_c: Biotin ABC transporter | BIOT [extracellular] + H2O [extracellular] + ATP [cytosol] → ADP [cytosol] + Phosphate [cytosol] + H+ [cytosol] + BIOT [cytosol] | several | - | - | -
rxn05166_c: Rxnbwi-115367.Ce | Co2+ [extracellular] + H2O [extracellular] + ATP [cytosol] ⇌ ADP [cytosol] + Phosphate [cytosol] + H+ [cytosol] + Co2+ [cytosol] | several | - | - | -
rxn18579_c: ATP phosphohydrolase (polar-amino-acid-importing) | L-Tyrosine [extracellular] + H2O [extracellular] + ATP [cytosol] → ADP [cytosol] + Phosphate [cytosol] + H+ [cytosol] + L-Tyrosine [cytosol] | several | 3.6.3.21 | - | -
rxn10867_c: Nicotinamide Transport | Nicotinamide [extracellular] ⇌ Nicotinamide [cytosol] | several | - | - | -
rxn09019_c: nitrite Reductase (Menaquinole-8, periplasm) | H+ [extracellular] + Nitrite [extracellular] + 3 Menaquinol 8 [extracellular] → 3 Menaquinone 8 [cytosol] + 2 H2O [cytosol] + NH3 [cytosol] | several | - | - | -
rxn30531_c: Trithionate Reductase | Trithionate [extracellular] + Menaquinol 8 [extracellular] ⇌ Sulfite [cytosol] + H2S2O3 [cytosol] + Menaquinone 8 [cytosol] | several | - | - | -
rxn18585_c: Nonpolar-Amino-Acid-Transporting Atpase | L-Tryptophan [extracellular] + H2O [extracellular] + ATP [cytosol] → ADP [cytosol] + Phosphate [cytosol] + L-Tryptophan [cytosol] + H+ [cytosol] | several | 3.6.3.22 | - | -
rxn05149_c: Abc-Type Manganese Permease Complex | Mn2+ [extracellular] + H2O [extracellular] + ATP [cytosol] ⇌ Mn2+ [cytosol] + ADP [cytosol] + Phosphate [cytosol] + H+ [cytosol] | several | 3.6.3.35, 3.A.1.15.-, 7.2.2.c | - | -
rxn29888_c: Folate Transport (Plasma Membrane) | Folate [extracellular] ⇌ Folate [cytosol] | several | - | - | -
rxn40745_c: Cotransport of L-phenylalanine and H+ | 2 L-Phenylalanine [extracellular] + 2 H+ [extracellular] ⇌ 2 L-Phenylalanine [cytosol] + 2 H+ [cytosol] | several | - | - | -
rxn05145_c: Phosphate-Transporting Atpase | Phosphate [extracellular] + H2O [extracellular] + ATP [cytosol] → ADP [cytosol] + 2 Phosphate [cytosol] + H+ [cytosol] | several | 3.6.3.27, 3.A.1.7.-, 7.3.2.1 | - | -
rxn12811_c: sulfate transport via sodium symport | Sulfate [extracellular] + 2 Na+ [extracellular] ⇌ Sulfate [cytosol] + 2 Na+ [cytosol] | several | - | - | -
rxn05676_c: MAN6P transport in/out via proton symport | D-mannose-6-phosphate [extracellular] + H+ [extracellular] ⇌ D-mannose-6-phosphate [cytosol] + H+ [cytosol] | several | - | - | -
rxn08879_c: Mannose-6-phosphate transport via phosphate antiport (periplasm) | 2 Phosphate [extracellular] + D-mannose-6-phosphate [extracellular] ⇌ 2 Phosphate [cytosol] + D-mannose-6-phosphate [cytosol] | several | - | - | -
rxn08233_c: Chloride/Proton Antiport | 2 Cl- [extracellular] + H+ [extracellular] ⇌ H+ [cytosol] + 2 Cl- [cytosol] | several | - | - | -
rxn44825_c: Cotransport of L-histidine and H+ | 2 L-Histidine [extracellular] + 2 H+ [extracellular] ⇌ 2 H+ [cytosol] + 2 L-Histidine [cytosol] | several | - | - | -
rxn08924_c: Mg2+-Importing Atpase | Mg [extracellular] + H2O [extracellular] + ATP [cytosol] → ADP [cytosol] + Phosphate [cytosol] + H+ [cytosol] + Mg [cytosol] | several | 3.6.3.2, 7.2.2.m | - | -
rxn46214_c: Cotransport of L-leucine and H+ | 2 H+ [extracellular] + 2 L-Leucine [extracellular] ⇌ 2 H+ [cytosol] + 2 L-Leucine [cytosol] | several | - | - | -
rxn05177_c: Thiamine Transport Via Abc System | Thiamin [extracellular] + H2O [extracellular] + ATP [cytosol] → ADP [cytosol] + Phosphate [cytosol] + H+ [cytosol] + Thiamin [cytosol] | several | 7.6.2.p | - | -
rxn13097_c: Vitamin B6 Transport (Plasma Membrane) | Pyridoxol [extracellular] ⇌ Pyridoxol [cytosol] | several | - | - | -
rxn05168_c: Nonpolar-Amino-Acid-Transporting Atpase | L-Valine [extracellular] + H2O [extracellular] + ATP [cytosol] → ADP [cytosol] + Phosphate [cytosol] + H+ [cytosol] + L-Valine [cytosol] | several | 3.6.3.22 | - | -
rxn05165_c: Nonpolar-Amino-Acid-Transporting Atpase | L-Proline [extracellular] + H2O [extracellular] + ATP [cytosol] → ADP [cytosol] + Phosphate [cytosol] + H+ [cytosol] + L-Proline [cytosol] | several | 3.6.3.22 | - | -
rxn31584_c: Light_rxn_1 | 2 NADPH [cytosol] + O2 [cytosol] + 14 H+ [cytosol] → 2 H2O [extracellular] + 2 NADP [cytosol] + 12 H+ [extracellular] | several | - | - | -
rxn05224_c: Riboflavin permease | Riboflavin [extracellular] ⇌ Riboflavin [cytosol] | several | - | - | -
rxn08754_c: inosine transport via diffusion (extracellular to periplasm) | Inosine [extracellular] ⇌ Inosine [cytosol] | several | - | - | -
rxn09166_c: Pantothenate transport via diffusion (extracellular to periplasm) | PAN [extracellular] ⇌ PAN [cytosol] | several | - | - | -
rxn05513_c: calcium efflux  via ABC system | H2O [extracellular] + ATP [cytosol] + Ca2+ [extracellular] ⇌ ADP [cytosol] + Phosphate [cytosol] + Ca2+ [cytosol] + H+ [cytosol] | several | 3.6.3.-, 3.6.3.8, 7.2.2.h | - | -
rxn47471_c: Cotransport of L-methionine and H+ | 2 L-Methionine [extracellular] + 2 H+ [extracellular] ⇌ 2 L-Methionine [cytosol] + 2 H+ [cytosol] | several | - | - | -
rxn08317_c: deoxycytidine transport via diffusion (extracellular to periplasm) | Deoxycytidine [extracellular] ⇌ Deoxycytidine [cytosol] | several | - | - | -
rxn42988_c: Cotransport of L-serine and H+ | 2 L-Serine [extracellular] + 2 H+ [extracellular] ⇌ 2 L-Serine [cytosol] + 2 H+ [cytosol] | several | - | - | -
rxn42058_c: Cotransport of L-glycine and H+ | 2 Glycine [extracellular] + 2 H+ [extracellular] ⇌ 2 Glycine [cytosol] + 2 H+ [cytosol] | several | - | - | -
rxn47859_c: Cotransport of L-alanine and H+ | 2 L-Alanine [extracellular] + 2 H+ [extracellular] ⇌ 2 L-Alanine [cytosol] + 2 H+ [cytosol] | several | - | - | -
rxn05151_c: Atp Phosphohydrolase (Polar-Amino-Acid-Importing) | L-Lysine [extracellular] + H2O [extracellular] + ATP [cytosol] → ADP [cytosol] + Phosphate [cytosol] + L-Lysine [cytosol] + H+ [cytosol] | several | 3.6.3.21 | - | -
rxn05220_c: Trans-Rxnbwi-115362.Ce.Maizeexp.Asn_Asn | L-Asparagine [extracellular] ⇌ L-Asparagine [cytosol] | several | - | - | -
rxn47074_c: Cotransport of L-cysteine and H+ | 2 H+ [extracellular] + 2 L-Cysteine [extracellular] ⇌ 2 H+ [cytosol] + 2 L-Cysteine [cytosol] | several | - | - | -
rxn09865_c: aspartate-glutamate peroxisomal shuttle | L-Glutamate [extracellular] + L-Aspartate [extracellular] ⇌ L-Glutamate [cytosol] + L-Aspartate [cytosol] | several | - | - | -
rxn05179_c: Nonpolar-Amino-Acid-Transporting Atpase | L-Isoleucine [extracellular] + H2O [extracellular] + ATP [cytosol] → ADP [cytosol] + Phosphate [cytosol] + H+ [cytosol] + L-Isoleucine [cytosol] | several | 3.6.3.22 | - | -
rxn09307_c: L-threonine transport via diffusion (extracellular to periplasm) | L-Threonine [extracellular] ⇌ L-Threonine [cytosol] | several | - | - | -
rxn27379_c: sodium independent glutamine/arginine exchange | L-Arginine [extracellular] + L-Glutamine [extracellular] ⇌ L-Arginine [cytosol] + L-Glutamine [cytosol] | several | - | - | -
rxn05147_c: D-Glucose-ABC transport | D-Glucose [extracellular] + H2O [extracellular] + ATP [cytosol] → ADP [cytosol] + Phosphate [cytosol] + D-Glucose [cytosol] + H+ [cytosol] | several | 7.5.2.- | - | -